Path2Models BMID000000142421: Dioxin degradation
Organism: Enterobacter aerogenes EA1509E
6 reactions and 3 genes.
The model assigns no subsystems; reactions are grouped by the KEGG pathway of their KEGG reaction, so a group may be only a fragment of its pathway. Arrows are two-way because the pipeline did not curate directions.

1. acetaldehyde:NAD+ oxidoreductase (CoA-acetylating), EC 1.2.1.10
   H(+) + NADH(2-) + acetyl-CoA(4-) <-> CoA + acetaldehyde + NAD(+)  (intracellular)
   Genes: ST548_p6530

2. biphenyl,NADH2:oxygen oxidoreductase (2,3-hydroxylating), EC 1.14.12.18
   H(+) + NADH(2-) + biphenyl + dioxygen <-> (1S,2R)-3-phenylcyclohexa-3,5-diene-1,2-diol + NAD(+)  (intracellular)
   Genes: ST548_p3688

3. biphenyl,NADH:oxygen oxidoreductase (2,3-hydroxylating), EC 1.14.12.18
   H(+) + biphenyl + dioxygen + NADPH <-> (1S,2R)-3-phenylcyclohexa-3,5-diene-1,2-diol + NADP(+)  (intracellular)
   Genes: ST548_p3688

4. R05262, EC 1.14.12.18
   H(+) + dioxygen + NADPH + 4-chlorobiphenyl <-> NADP(+) + (1S,2R)-3-(4-chlorophenyl)cyclohexa-3,5-diene-1,2-diol  (intracellular)
   Genes: ST548_p3688

5. biphenyl,NADH:oxygen oxidoreductase (2,3-hydroxylating), EC 1.14.12.18
   H(+) + NADH(2-) + dioxygen + 4-chlorobiphenyl <-> (1S,2R)-3-(4-chlorophenyl)cyclohexa-3,5-diene-1,2-diol + NAD(+)  (intracellular)
   Genes: ST548_p3688

6. R03966, EC 5.3.2.-, 5.3.2.6
   (3E)-2-oxohex-3-enedioate <-> (3E)-2-oxohex-3-enedioate  (intracellular)
   Genes: ST548_p7174

Genes: ST548_p7174, ST548_p6530, ST548_p3688